AA4 (Toepfer-Lab/C7-maize-syncom): Anaplerotic Reactions
Organism: an organism or community that the file does not name
8 reactions and 9 genes.
The model file names no subsystems; reactions are grouped by the subsystem or pathway that their identifiers have in BiGG, VMH, KEGG or MetaCyc, so a group may be only a fragment of its pathway.

reaction | equation | compartment | EC | gene rule | PMID
ICL: Isocitrate lyase | Isocitrate → Glyoxylate + Succinate | cytosol | 4.1.3.1 | WP_020882864.1 | -
MALS: Malate synthase | Acetyl-CoA + Glyoxylate + H2O → CoA + H+ + L-Malate | cytosol | 2.3.3.9 | WP_032681929.1 | -
ME1: Malic enzyme (NAD) | L-Malate + NAD+ → CO2 + NADH + Pyruvate | cytosol | 1.1.1.38, 1.1.1.39 | WP_020884079.1 | -
ME2: Malic enzyme (NADP) | L-Malate + NADP+ → CO2 + NADPH + Pyruvate | cytosol | 1.1.1.40 | WP_014171100.1 | -
PPA: Inorganic diphosphatase | H2O + Diphosphate → H+ + 2 Phosphate | cytosol | 3.6.1.1 | WP_020882913.1 or WP_020883819.1 or WP_032680504.1 | -
PPA2: Inorganic triphosphatase | H2O + Inorganic triphosphate → H+ + Phosphate + Diphosphate | cytosol | 3.6.1.25 | WP_020883819.1 or WP_032680504.1 | -
PPC: Phosphoenolpyruvate carboxylase | CO2 + H2O + Phosphoenolpyruvate → H+ + Oxaloacetate + Phosphate | cytosol | 4.1.1.31 | WP_014172182.1 | -
PPCK: Phosphoenolpyruvate carboxykinase | ATP + Oxaloacetate → ADP + CO2 + Phosphoenolpyruvate | cytosol | 4.1.1.49 | WP_014171961.1 | -